A KEGG organism pathway
Organism: Halapricum salinum (Prokaryotes > Archaea > Methanobacteriota > Halapricum) (part 2 of 2)
Derived from the reference map by orthology, which does not show that the pathway is active here.

Further reactions
3'-Phosphoadenylyl sulfate <=> Sulfite. Thioredoxin + 3'-Phosphoadenylyl sulfate <=> Thioredoxin disulfide + Sulfite + Adenosine 3',5'-bisphosphate (R02021, EC 1.8.4.8). Catalysed by phosphoadenosine phosphosulfate reductase: DV733_15045.
2-Oxo-2,3-dihydrofuran-5-acetate <=> 3-Oxoadipate. 2-Oxo-2,3-dihydrofuran-5-acetate + H2O <=> 3-Oxoadipate (R02991, EC 3.1.1.24). Catalysed by 3-oxoadipate enol-lactonase: DV733_05695.
4,5-Dihydroxyphthalate <=> 3,4-Dihydroxybenzoate. 4,5-Dihydroxyphthalate <=> 3,4-Dihydroxybenzoate + CO2 (R01635, EC 4.1.1.55). Catalysed by 4,5-dihydroxyphthalate decarboxylase: DV733_04370, DV733_05155.
Nitrite <=> Nitric oxide. Nitric oxide + H2O + Ferricytochrome c <=> Nitrite + Ferrocytochrome c + H+ (R00783, EC 1.7.2.1). Catalysed by nitrite reductase (NO-forming): nirK (DV733_14035).
Nitrite <=> Nitric oxide. Nitric oxide + H2O + Oxidized azurin <=> Nitrite + Reduced azurin + H+ (R00785, EC 1.7.2.1). Catalysed by nitrite reductase (NO-forming): nirK.
Nitrite <=> Ammonia. Ammonia + 2 H2O + 6 Oxidized ferredoxin <=> Nitrite + 6 Reduced ferredoxin + 6 H+ (R00790, EC 1.7.7.1). Catalysed by ferredoxin-nitrite reductase: DV733_06385.
Thiosulfate <=> Tetrathionate. 2 Thiosulfate + Decylubiquinone <=> Tetrathionate + Decylubiquinol (R07177, EC 1.8.5.2). Catalysed by thiosulfate dehydrogenase (quinone) large subunit: DV733_04410.
Acetaldehyde <=> Acetate. Acetaldehyde + NAD+ + H2O <=> Acetate + NADH + H+ (R00710, EC 1.2.1.3). Catalysed by aldehyde dehydrogenase (NAD+): DV733_03860.
Acetate <=> Acetyl-CoA. ATP + Acetate + CoA <=> ADP + Acetyl-CoA + Orthophosphate (R00229, EC 6.2.1.13). Catalysed by acetate---CoA ligase (ADP-forming): DV733_02340.
Phosphoenolpyruvate <=> Enolpyruvoyl-2-diphospho-5'-guanosine. Phosphoenolpyruvate + GTP <=> Enolpyruvoyl-2-diphospho-5'-guanosine + Diphosphate (R12646, EC 2.7.7.105). Catalysed by 2-phospho-L-lactate/phosphoenolpyruvate guanylyltransferase: cofC.
Enolpyruvoyl-2-diphospho-5'-guanosine + 7,8-Didemethyl-8-hydroxy-5-deazariboflavin <=> Dehydro coenzyme F420-0. Enolpyruvoyl-2-diphospho-5'-guanosine + 7,8-Didemethyl-8-hydroxy-5-deazariboflavin <=> GMP + Dehydro coenzyme F420-0 (R12648, EC 2.7.8.28). Catalysed by LPPG:FO 2-phospho-L-lactate transferase: DV733_11815.
Pyruvate <=> Acetyl-CoA. Pyruvate + CoA + NAD+ <=> Acetyl-CoA + CO2 + NADH + H+ (R00209, EC 1.2.1.104). Catalysed by pyruvate dehydrogenase E1 component subunit alpha: DV733_00835, pdhA (DV733_11605); pyruvate dehydrogenase E1 component subunit beta: DV733_11600; dihydrolipoyl dehydrogenase: lpdA (DV733_05575), lpdA (DV733_08515); pyruvate dehydrogenase E2 component (dihydrolipoyllysine-residue acetyltransferase): DV733_11595.
Succinate semialdehyde <=> Succinate. Succinate semialdehyde + NAD+ + H2O <=> Succinate + NADH + H+ (R00713, EC 1.2.1.16). Catalysed by succinate-semialdehyde dehydrogenase / glutarate-semialdehyde dehydrogenase: DV733_03225.
Succinate semialdehyde <=> Succinate. Succinate semialdehyde + NADP+ + H2O <=> Succinate + NADPH + H+ (R00714, EC 1.2.1.16, 1.2.1.79). Catalysed by succinate-semialdehyde dehydrogenase / glutarate-semialdehyde dehydrogenase: DV733_03225.
(S)-3-Hydroxybutanoyl-CoA <=> Acetoacetyl-CoA. (S)-3-Hydroxybutanoyl-CoA + NADP+ <=> Acetoacetyl-CoA + NADPH + H+ (R01976, EC 1.1.1.157). Catalysed by 3-hydroxybutyryl-CoA dehydrogenase: DV733_00640, DV733_14140.
L-Glutamate <=> L-Glutamine. 2 L-Glutamate + 2 Oxidized ferredoxin <=> L-Glutamine + 2-Oxoglutarate + 2 Reduced ferredoxin + 2 H+ (R00021, EC 1.4.7.1). Catalysed by glutamate synthase (ferredoxin): DV733_03050, DV733_16480.
L-Glutamate <=> L-Glutamine. 2 L-Glutamate + NADP+ <=> L-Glutamine + 2-Oxoglutarate + NADPH + H+ (R00114, EC 1.4.1.13). Catalysed by glutamate synthase (NADPH) small chain: DV733_16475.
L-Glutamate <=> 2-Oxoglutarate. L-Glutamate + NAD+ + H2O <=> 2-Oxoglutarate + Ammonia + NADH + H+ (R00243, EC 1.4.1.3). Catalysed by glutamate dehydrogenase (NAD(P)+): DV733_10475, DV733_14400.
2-Oxoglutarate <=> Succinyl-CoA. 2-Oxoglutarate + CoA + NAD+ <=> Succinyl-CoA + CO2 + NADH + H+ (R08549, EC 1.2.1.105). Catalysed by dihydrolipoyl dehydrogenase: lpdA.
4-Aminobutanoate <=> Succinate semialdehyde. 4-Aminobutanoate + 2-Oxoglutarate <=> Succinate semialdehyde + L-Glutamate (R01648, EC 2.6.1.19). Catalysed by 4-aminobutyrate aminotransferase: DV733_13725.
L-Glutamate <=> L-Glutamyl-tRNA(Glu). tRNA(Glu) + L-Glutamate + ATP <=> L-Glutamyl-tRNA(Glu) + Diphosphate + AMP (R05578, EC 6.1.1.17). Catalysed by glutamyl-tRNA synthetase: DV733_15745.
L-Glutamyl-tRNA(Glu) <=> (S)-4-Amino-5-oxopentanoate. L-Glutamyl-tRNA(Glu) + NADPH + H+ <=> (S)-4-Amino-5-oxopentanoate + tRNA(Glu) + NADP+ (R04109, EC 1.2.1.70). Catalysed by glutamyl-tRNA reductase: DV733_13435.
(S)-4-Amino-5-oxopentanoate <=> 5-Aminolevulinate. 5-Aminolevulinate <=> (S)-4-Amino-5-oxopentanoate (R02272, EC 5.4.3.8). Catalysed by glutamate-1-semialdehyde 2,1-aminomutase: DV733_06275.
5-Aminolevulinate <=> Porphobilinogen. 2 5-Aminolevulinate <=> Porphobilinogen + 2 H2O (R00036, EC 4.2.1.24). Catalysed by porphobilinogen synthase: DV733_07215.
Porphobilinogen <=> Hydroxymethylbilane. 4 Porphobilinogen + H2O <=> Hydroxymethylbilane + 4 Ammonia (R00084, EC 2.5.1.61). Catalysed by hydroxymethylbilane synthase: DV733_03095.
Hydroxymethylbilane <=> Uroporphyrinogen III. Hydroxymethylbilane <=> Uroporphyrinogen III + H2O (R03165, EC 4.2.1.75). Catalysed by uroporphyrinogen-III synthase: DV733_03085.
Uroporphyrinogen III <=> Precorrin 2. 2 S-Adenosyl-L-methionine + Uroporphyrinogen III <=> 2 S-Adenosyl-L-homocysteine + Precorrin 2 (R03194, EC 2.1.1.107). Catalysed by uroporphyrin-III C-methyltransferase: cobA (DV733_03090).
3-Phospho-D-glycerate <=> 3-Phosphonooxypyruvate. 3-Phospho-D-glycerate + NAD+ <=> 3-Phosphonooxypyruvate + NADH + H+ (R01513, EC 1.1.1.95). Catalysed by D-3-phosphoglycerate dehydrogenase / 2-oxoglutarate reductase: DV733_04085, DV733_11350.
D-Glyceraldehyde 3-phosphate <=> 3-Phospho-D-glycerate. D-Glyceraldehyde 3-phosphate + NADP+ + H2O <=> 3-Phospho-D-glycerate + NADPH + H+ (R01058, EC 1.2.1.90). Catalysed by glyceraldehyde-3-phosphate dehydrogenase [NAD(P)+]: DV733_08500.
D-Glyceraldehyde 3-phosphate <=> 3-Phospho-D-glycerate. D-Glyceraldehyde 3-phosphate + NAD+ + H2O <=> 3-Phospho-D-glycerate + NADH + H+ (R10860, EC 1.2.1.90). Catalysed by glyceraldehyde-3-phosphate dehydrogenase [NAD(P)+]: DV733_08500.
Glycerone phosphate <=> Methylglyoxal. Glycerone phosphate <=> Methylglyoxal + Orthophosphate (R01016, EC 4.2.3.3). Catalysed by methylglyoxal synthase: DV733_01355.
D-Fructose 6-phosphate <=> D-Fructose 1,6-bisphosphate. ADP + D-Fructose 6-phosphate <=> AMP + D-Fructose 1,6-bisphosphate (R05805, EC 2.7.1.146). Catalysed by ADP-dependent phosphofructokinase/glucokinase: DV733_07550.
D-Ribose 5-phosphate <=> 5-Phospho-alpha-D-ribose 1-diphosphate. ATP + D-Ribose 5-phosphate <=> AMP + 5-Phospho-alpha-D-ribose 1-diphosphate (R01049, EC 2.7.6.1). Catalysed by ribose-phosphate pyrophosphokinase: DV733_06540.
L-Serine <=> O-Acetyl-L-serine. L-Serine + Acetyl-CoA <=> O-Acetyl-L-serine + CoA (R00586, EC 2.3.1.30). Catalysed by serine O-acetyltransferase: cysE (DV733_16835).
Hydrogen sulfide + O-Acetyl-L-serine <=> Acetate + L-Cysteine. O-Acetyl-L-serine + Hydrogen sulfide <=> L-Cysteine + Acetate (R00897, EC 2.5.1.47). Catalysed by cysteine synthase: cysK (DV733_12130), DV733_13855.
L-Serine <=> 5,10-Methylenetetrahydromethanopterin. L-Serine + 5,6,7,8-Tetrahydromethanopterin <=> 5,10-Methylenetetrahydromethanopterin + Glycine + H2O (R09099, EC 2.1.2.1). Catalysed by glycine hydroxymethyltransferase: DV733_13755.
2-Phospho-D-glycerate <=> 3-Phospho-D-glycerate (R01518, EC 5.4.2.12). Catalysed by 2,3-bisphosphoglycerate-independent phosphoglycerate mutase: DV733_03315.
alpha-D-Glucose 6-phosphate <=> beta-D-Fructose 6-phosphate (R02740, EC 5.3.1.9). Catalysed by glucose-6-phosphate isomerase: DV733_07145.
2,3-Dihydroxytoluene <=> 2-Hydroxy-6-keto-2,4-heptadienoate. 2,3-Dihydroxytoluene + Oxygen <=> 2-Hydroxy-6-keto-2,4-heptadienoate (R04089, EC 1.13.11.2). Catalysed by catechol 2,3-dioxygenase: DV733_07905.
L-Aspartate 4-semialdehyde <=> (2S,4S)-4-Hydroxy-2,3,4,5-tetrahydrodipicolinate. L-Aspartate 4-semialdehyde + Pyruvate <=> (2S,4S)-4-Hydroxy-2,3,4,5-tetrahydrodipicolinate + H2O (R10147, EC 4.3.3.7). Catalysed by 4-hydroxy-tetrahydrodipicolinate synthase: DV733_02025.
3-Oxopimeloyl-CoA <=> Glutaryl-CoA. 3-Oxopimeloyl-CoA + CoA <=> Glutaryl-CoA + Acetyl-CoA (R05586, EC 2.3.1.16). Catalysed by acetyl-CoA acyltransferase: DV733_00585, DV733_07575.
Ammonia <=> L-Glutamine. ATP + L-Glutamate + Ammonia <=> ADP + Orthophosphate + L-Glutamine (R00253, EC 6.3.1.2). Catalysed by glutamine synthetase: glnA (DV733_05495).
Dimethyl sulfide <=> Dimethyl sulfoxide. Dimethyl sulfide + Menaquinone + H2O <=> Dimethyl sulfoxide + Menaquinol (R09501, EC 1.8.5.3). Catalysed by dimethyl sulfoxide reductase iron-sulfur subunit: DV733_12505; dimethyl sulfoxide reductase membrane subunit: DV733_12510, DV733_15200; anaerobic dimethyl sulfoxide reductase subunit A: DV733_12500, DV733_15210.
Sulfite <=> Sulfate. Sulfite + Quinone + H2O <=> Sulfate + Hydroquinone (R11487, EC 1.8.5.6). Catalysed by sulfite dehydrogenase (quinone) subunit SoeB: DV733_07295.
Hydrogen sulfide <=> Polysulfide. n Hydrogen sulfide + n Quinone <=> Polysulfide + n Hydroquinone (R10152, EC 1.8.5.4). Catalysed by sulfide:quinone oxidoreductase: DV733_06470.
Hydrogen sulfide <=> Sulfur. Hydrogen sulfide + NAD+ <=> Sulfur + NADH + H+ (R10419, EC 1.8.1.18). Catalysed by CoA-dependent NAD(P)H sulfur oxidoreductase: DV733_09040.
Hydrogen sulfide <=> Sulfur. Hydrogen sulfide + NADP+ <=> Sulfur + NADPH + H+ (R10438, EC 1.8.1.18). Catalysed by CoA-dependent NAD(P)H sulfur oxidoreductase: DV733_09040.
Thiosulfate <=> Sulfite. Thiosulfate + Cyanide ion <=> Sulfite + Thiocyanate (R01931, EC 2.8.1.1). Catalysed by thiosulfate/3-mercaptopyruvate sulfurtransferase: DV733_07310, DV733_07400, DV733_07405.
Thiosulfate <=> Hydrogen sulfide. Thiosulfate + Menaquinol <=> Sulfite + Hydrogen sulfide + Menaquinone (R10149, EC 1.8.5.5). Catalysed by thiosulfate reductase / polysulfide reductase chain A: DV733_07300.
D-Glucose 1-phosphate <=> UDP-glucose. UTP + D-Glucose 1-phosphate <=> Diphosphate + UDP-glucose (R00289, EC 2.7.7.9). Catalysed by UTP--glucose-1-phosphate uridylyltransferase: galU (DV733_11180).
UDP-glucose <=> UDP-glucuronate. UDP-glucose + H2O + 2 NAD+ <=> UDP-glucuronate + 2 NADH + 2 H+ (R00286, EC 1.1.1.22). Catalysed by UDPglucose 6-dehydrogenase: DV733_05305.
O-Phospho-L-serine <=> L-Serine. O-Phospho-L-serine + H2O <=> L-Serine + Orthophosphate (R00582, EC 3.1.3.3). Catalysed by phosphoserine phosphatase: serB (DV733_06925).
D-Fructose 1-phosphate <=> Glycerone phosphate. D-Fructose 1-phosphate <=> Glycerone phosphate + D-Glyceraldehyde (R02568, EC 4.1.2.13). Catalysed by fructose-bisphosphate aldolase, class II: DV733_16775; fructose-bisphosphate aldolase / 2-amino-3,7-dideoxy-D-threo-hept-6-ulosonate synthase: DV733_05035.
beta-D-Glucose <=> beta-D-Glucose 6-phosphate. ATP + beta-D-Glucose <=> ADP + beta-D-Glucose 6-phosphate (R01600, EC 2.7.1.2). Catalysed by glucokinase: DV733_16300.
beta-D-Glucose <=> beta-D-Glucose 6-phosphate. beta-D-Glucose + ADP <=> beta-D-Glucose 6-phosphate + AMP (R09086, EC 2.7.1.147). Catalysed by ADP-dependent phosphofructokinase/glucokinase: DV733_07550.
alpha-D-Glucose <=> alpha-D-Glucose 6-phosphate. ATP + alpha-D-Glucose <=> ADP + alpha-D-Glucose 6-phosphate (R01786, EC 2.7.1.2). Catalysed by glucokinase: DV733_16300.
alpha-D-Glucose <=> alpha-D-Glucose 6-phosphate. alpha-D-Glucose + ADP <=> alpha-D-Glucose 6-phosphate + AMP (R09085, EC 2.7.1.147). Catalysed by ADP-dependent phosphofructokinase/glucokinase: DV733_07550.
D-Glucose 1-phosphate <=> alpha-D-Glucose 6-phosphate (R00959, EC 5.4.2.2). Catalysed by phosphomannomutase / phosphoglucomutase: glmM (DV733_07335).
Benzoyl phosphate <=> Benzoate. Benzoyl phosphate + H2O <=> Benzoate + Orthophosphate (R01421, EC 3.6.1.7). Catalysed by acylphosphatase: DV733_02645.
Pyridoxine <=> Pyridoxal. Pyridoxine + NADP+ <=> Pyridoxal + NADPH + H+ (R01708, EC 1.1.1.65). Catalysed by pyridoxine 4-dehydrogenase: DV733_16845.
L-Homoserine <=> O-Phospho-L-homoserine. ATP + L-Homoserine <=> ADP + O-Phospho-L-homoserine (R01771, EC 2.7.1.39). Catalysed by homoserine kinase: DV733_12910.
O-Phospho-L-homoserine <=> L-Threonine. O-Phospho-L-homoserine + H2O <=> L-Threonine + Orthophosphate (R01466, EC 4.2.3.1). Catalysed by threonine synthase: DV733_04070, DV733_09720, DV733_11900.
L-Threonine <=> Glycine. L-Threonine <=> Glycine + Acetaldehyde (R00751, EC 4.1.2.48). Catalysed by threonine aldolase: DV733_12030.
L-Homoserine <=> L-Aspartate 4-semialdehyde. L-Homoserine + NAD+ <=> L-Aspartate 4-semialdehyde + NADH + H+ (R01773, EC 1.1.1.3). Catalysed by homoserine dehydrogenase: DV733_04035.
L-Homoserine <=> L-Aspartate 4-semialdehyde. L-Homoserine + NADP+ <=> L-Aspartate 4-semialdehyde + NADPH + H+ (R01775, EC 1.1.1.3). Catalysed by homoserine dehydrogenase: DV733_04035.
L-Homoserine <=> O-Succinyl-L-homoserine. Succinyl-CoA + L-Homoserine <=> CoA + O-Succinyl-L-homoserine (R01777, EC 2.3.1.46). Catalysed by homoserine O-acetyltransferase/O-succinyltransferase: metX (DV733_11675).
(S)-Lactate <=> Pyruvate. (S)-Lactate + NAD+ <=> Pyruvate + NADH + H+ (R00703, EC 1.1.1.27). Catalysed by L-lactate dehydrogenase: DV733_06110.
N-Succinyl-LL-2,6-diaminoheptanedioate <=> LL-2,6-Diaminoheptanedioate. N-Succinyl-LL-2,6-diaminoheptanedioate + H2O <=> Succinate + LL-2,6-Diaminoheptanedioate (R02734, EC 3.5.1.18). Catalysed by succinyl-diaminopimelate desuccinylase: DV733_01995.
LL-2,6-Diaminoheptanedioate <=> meso-2,6-Diaminoheptanedioate (R02735, EC 5.1.1.7). Catalysed by diaminopimelate epimerase: dapF (DV733_02000).
meso-2,6-Diaminoheptanedioate <=> L-Lysine. meso-2,6-Diaminoheptanedioate <=> L-Lysine + CO2 (R00451, EC 4.1.1.20). Catalysed by diaminopimelate decarboxylase: lysA (DV733_02005).
2-Carboxy-2,5-dihydro-5-oxofuran-2-acetate <=> 2-Oxo-2,3-dihydrofuran-5-acetate. 2-Carboxy-2,5-dihydro-5-oxofuran-2-acetate <=> 2-Oxo-2,3-dihydrofuran-5-acetate + CO2 (R03470, EC 4.1.1.44). Catalysed by 4-carboxymuconolactone decarboxylase: DV733_10760.
7-Methyl-3-oxo-6-octenoyl-CoA <=> 5-Methylhex-4-enoyl-CoA + Acetyl-CoA. 7-Methyl-3-oxo-6-octenoyl-CoA + CoA <=> 5-Methylhex-4-enoyl-CoA + Acetyl-CoA (R08091, EC 2.3.1.16). Catalysed by acetyl-CoA acyltransferase: DV733_00585, DV733_07575.
5-Methyl-3-oxo-4-hexenoyl-CoA <=> 3-Methylcrotonyl-CoA. 5-Methyl-3-oxo-4-hexenoyl-CoA + CoA <=> 3-Methylcrotonyl-CoA + Acetyl-CoA (R08095, EC 2.3.1.16). Catalysed by acetyl-CoA acyltransferase: DV733_00585, DV733_07575.
2,3,4,5-Tetrahydrodipicolinate <=> (2S,4S)-4-Hydroxy-2,3,4,5-tetrahydrodipicolinate. 2,3,4,5-Tetrahydrodipicolinate + NAD+ + H2O <=> (2S,4S)-4-Hydroxy-2,3,4,5-tetrahydrodipicolinate + NADH + H+ (R04198, EC 1.17.1.8). Catalysed by 4-hydroxy-tetrahydrodipicolinate reductase: dapB (DV733_02020).
2,3,4,5-Tetrahydrodipicolinate <=> (2S,4S)-4-Hydroxy-2,3,4,5-tetrahydrodipicolinate. 2,3,4,5-Tetrahydrodipicolinate + NADP+ + H2O <=> (2S,4S)-4-Hydroxy-2,3,4,5-tetrahydrodipicolinate + NADPH + H+ (R04199, EC 1.17.1.8). Catalysed by 4-hydroxy-tetrahydrodipicolinate reductase: dapB.
2,3,4,5-Tetrahydrodipicolinate <=> N-Succinyl-2-L-amino-6-oxoheptanedioate. Succinyl-CoA + 2,3,4,5-Tetrahydrodipicolinate + H2O <=> CoA + N-Succinyl-2-L-amino-6-oxoheptanedioate (R04365, EC 2.3.1.117). Catalysed by 2,3,4,5-tetrahydropyridine-2,6-dicarboxylate N-succinyltransferase: DV733_02015.
3-Sulfocatechol <=> 2-Hydroxymuconate. 3-Sulfocatechol + Oxygen + H2O <=> 2-Hydroxymuconate + Sulfite (R07795, EC 1.13.11.2). Catalysed by catechol 2,3-dioxygenase: DV733_07905.
Chloroacetaldehyde <=> Chloroacetic acid. Chloroacetaldehyde + NAD+ + H2O <=> Chloroacetic acid + NADH + H+ (R05286, EC 1.2.1.3). Catalysed by aldehyde dehydrogenase (NAD+): DV733_03860.
trans-3-Chloroallyl aldehyde <=> trans-3-Chloroacrylic acid. trans-3-Chloroallyl aldehyde + H2O <=> trans-3-Chloroacrylic acid + 2 H+ (R05237, EC 1.2.1.3). Catalysed by aldehyde dehydrogenase (NAD+): DV733_03860.
cis-3-Chloroallyl aldehyde <=> cis-3-Chloroacrylic acid. cis-3-Chloroallyl aldehyde + H2O <=> cis-3-Chloroacrylic acid + 2 H+ (R05238, EC 1.2.1.3). Catalysed by aldehyde dehydrogenase (NAD+): DV733_03860.
4-Hydroxyphthalate <=> 3-Hydroxybenzoate. 4-Hydroxyphthalate <=> 3-Hydroxybenzoate + CO2 (R05375, EC 4.1.1.55). Catalysed by 4,5-dihydroxyphthalate decarboxylase: DV733_04370, DV733_05155.
3-Vinylcatechol <=> 2-Hydroxy-6-oxoocta-2,4,7-trienoate. 3-Vinylcatechol + Oxygen <=> 2-Hydroxy-6-oxoocta-2,4,7-trienoate (R05404, EC 1.13.11.2). Catalysed by catechol 2,3-dioxygenase: DV733_07905.
Benzoylacetyl-CoA <=> Benzoyl-CoA. Benzoylacetyl-CoA + CoA <=> Benzoyl-CoA + Acetyl-CoA (R05506, EC 2.3.1.16). Catalysed by acetyl-CoA acyltransferase: DV733_00585, DV733_07575.
4-Chlorocatechol <=> 5-Chloro-2-hydroxymuconic semialdehyde. 4-Chlorocatechol + Oxygen <=> 5-Chloro-2-hydroxymuconic semialdehyde (R05406, EC 1.13.11.2). Catalysed by catechol 2,3-dioxygenase: DV733_07905.
2,4-Diamino-6-nitrotoluene <=> 2,4-Diamino-6-hydroxylaminotoluene (R08034, EC 1.2.7.1). Catalysed by pyruvate ferredoxin oxidoreductase alpha subunit: DV733_01545, DV733_16630; pyruvate ferredoxin oxidoreductase beta subunit: DV733_01540, DV733_16635; pyruvate ferredoxin oxidoreductase delta subunit: DV733_16625; pyruvate ferredoxin oxidoreductase gamma subunit: DV733_16620.
3,24-Dioxocholest-4-en-26-oyl-CoA <=> 3-Oxochol-4-en-24-oyl-CoA. 3,24-Dioxocholest-4-en-26-oyl-CoA + CoA <=> 3-Oxochol-4-en-24-oyl-CoA + Propanoyl-CoA (R13467, EC 2.3.1.16). Catalysed by acetyl-CoA acyltransferase: DV733_00585, DV733_07575.
3,22-Dioxochol-4-en-24-oyl-CoA <=> 3-Oxopregnene-20-carboxyl-CoA. 3,22-Dioxochol-4-en-24-oyl-CoA + CoA <=> 3-Oxopregnene-20-carboxyl-CoA + Acetyl-CoA (R13471, EC 2.3.1.16). Catalysed by acetyl-CoA acyltransferase: DV733_00585, DV733_07575.
3-[(3aS,4S,5R,7aS)-5-Hydroxy-7a-methyl-1-oxooctahydro-1H-inden-4-yl]-3-oxopropanoyl-CoA <=> (3aS,4S,5R,7aS)-5-Hydroxy-7a-methyl-1-oxooctahydro-1H-indene-4-carboxyl-CoA + Acetyl-CoA. 3-[(3aS,4S,5R,7aS)-5-Hydroxy-7a-methyl-1-oxooctahydro-1H-inden-4-yl]-3-oxopropanoyl-CoA + CoA <=> (3aS,4S,5R,7aS)-5-Hydroxy-7a-methyl-1-oxooctahydro-1H-indene-4-carboxyl-CoA + Acetyl-CoA (R13479, EC 2.3.1.16). Catalysed by acetyl-CoA acyltransferase: DV733_00585, DV733_07575.
9-Carboxy-6-methyl-3,7-dioxononanoyl-CoA <=> 7-Carboxy-4-methyl-5-oxoheptanoyl-CoA. 9-Carboxy-6-methyl-3,7-dioxononanoyl-CoA + CoA <=> 7-Carboxy-4-methyl-5-oxoheptanoyl-CoA + Acetyl-CoA (R13483, EC 2.3.1.16). Catalysed by acetyl-CoA acyltransferase: DV733_00585, DV733_07575.

Other genes on the map
DV733_00380: glucose dehydrogenase [K22969; EC 1.1.1.47]
DV733_04195: cupin domain-containing protein [K26933; EC 4.2.99.25]

Name of this pathway: Microbial metabolism in diverse environments - Halapricum salinum
KEGG pathway hsn01120

Modules complete in this genome
F420 biosynthesis, archaea (M00378)
CAM (Crassulacean acid metabolism), dark (M00168)
Semi-phosphorylative Entner-Doudoroff pathway, gluconate => glycerate-3P (M00308)
Sulfur reduction, sulfur => sulfide (M00986)
